One subsystem of AGORA2 Streptococcus sanguinis SK678, a genome-scale metabolic model of Streptococcus sanguinis SK678, version 2.01: 198 reactions and 52 genes (part 2 of 2).

102. anteisoheptadecanoyl-Diacylglycerol kinase, EC 2.7.1.107
   1,2-Dianteisoheptadecanoyl-sn-glycerol + ATP -> ADP + H+ + 1,2-dianteisoheptadecanoyl-sn-glycerol 3-phosphate (14-methyl-hexadecanoyl, anteiso-C17)  (cytosol)
   Genes: DQM63_RS07190 or DQM63_RS01570 or DQM63_RS03710 or HMPREF9392_RS02740

103. isotetradecanoyl-glycerol-3-phosphate O-acyltransferase, EC 2.3.1.15
   Glycerol 3-phosphate + H+ + fa1coa,Iso-C14:0 CoA Isotetradecanoyl-CoA -> 1-isotetradecanoyl-sn-glycerol 3-phosphate (12-methyl-tridecanoyl, iso-C14) + CoA  (cytosol)
   Genes: plsY or (HMPREF9392_RS04445 and HMPREF9392_RS09990)

104. isotetradecanoyl-1-acylglycerol-3-phosphate O-acyltransferase, EC 2.3.1.51
   1-isotetradecanoyl-sn-glycerol 3-phosphate (12-methyl-tridecanoyl, iso-C14) + fa1coa,Iso-C14:0 CoA Isotetradecanoyl-CoA -> CoA + H+ + 1,2-diisotetradecanoyl-sn-glycerol 3-phosphate (12-methyl-tridecanoyl, iso-C14)  (cytosol)
   Genes: DQM63_RS03495 or HMPREF9392_RS06845

105. isotetradecanoyl-phosphatidate cytidylyltransferase, EC 2.7.7.41
   CTP + H+ + 1,2-diisotetradecanoyl-sn-glycerol 3-phosphate (12-methyl-tridecanoyl, iso-C14) -> CDP-1,2-diisotetradecanoylglycerol (12-methyl-tridecanoyl, iso-C14) + Diphosphate  (cytosol)
   Genes: WP_002902231.1 or HMPREF9392_RS08820

106. isotetradecanoyl-CDPdiacylglycerolsn-glycerol-3-phosphate 3-phosphatidyltransferase, EC 2.7.8.5
   CDP-1,2-diisotetradecanoylglycerol (12-methyl-tridecanoyl, iso-C14) + Glycerol 3-phosphate -> CMP + H+ + Phosphatidylglycerophosphate (12-methyltridecanoyl, iso-C14)  (cytosol)
   Genes: HMPREF9392_RS10215 or pgsA

107. isotetradecanoyl-Phosphatidylglycerophosphate phosphohydrolase, EC 3.1.3.27
   H2O + Phosphatidylglycerophosphate (12-methyltridecanoyl, iso-C14) -> Phosphatidylglycerol (12-methyltridecanoyl, iso-C14) + phosphate  (cytosol)
   Genes: HMPREF9392_RS06545

108. isotetradecanoyl-CDPdiacylglycerol-serine O-phosphatidyltransferase, EC 2.7.8.8
   CDP-1,2-diisotetradecanoylglycerol (12-methyl-tridecanoyl, iso-C14) + L-serine -> CMP + H+ + Phosphatidylserine (12-methyl-tridecanoyl, iso-C14)  (cytosol)
   Genes: HMPREF9392_RS05460

109. isotetradecanoyl-phosphatidylserine decarboxylase, EC 4.1.1.65
   H+ + Phosphatidylserine (12-methyl-tridecanoyl, iso-C14) -> CO2 + Phosphatidylethanolamine (12-methyl-tridecanoyl, iso-C14)  (cytosol)
   Genes: WP_002902813.1 or HMPREF9392_RS05455

110. isopentadecanoyl-glycerol-3-phosphate O-acyltransferase, EC 2.3.1.15
   Glycerol 3-phosphate + H+ + fa3coa,Iso-C15:0 CoA Isopentadecanoyl-CoA -> 1-isopentadecanoyl-sn-glycerol 3-phosphate (13-methyl-tetradecanoyl, iso-C15) + CoA  (cytosol)
   Genes: plsY or (HMPREF9392_RS09990 and HMPREF9392_RS04445)

111. isopentadecanoyl-1-acylglycerol-3-phosphate O-acyltransferase, EC 2.3.1.51
   1-isopentadecanoyl-sn-glycerol 3-phosphate (13-methyl-tetradecanoyl, iso-C15) + fa3coa,Iso-C15:0 CoA Isopentadecanoyl-CoA -> CoA + H+ + 1,2-diisopentadecanoyl-sn-glycerol 3-phosphate (13-methyl-tetradecanoyl, iso-C15)  (cytosol)
   Genes: DQM63_RS03495 or HMPREF9392_RS06845

112. isopentadecanoyl-phosphatidate cytidylyltransferase, EC 2.7.7.41
   CTP + H+ + 1,2-diisopentadecanoyl-sn-glycerol 3-phosphate (13-methyl-tetradecanoyl, iso-C15) -> CDP-1,2-diisopentadecanoylglycerol (13-methyl-tetradecanoyl, iso-C15) + Diphosphate  (cytosol)
   Genes: HMPREF9392_RS08820 or WP_002902231.1

113. isopentadecanoyl-CDPdiacylglycerolsn-glycerol-3-phosphate 3-phosphatidyltransferase, EC 2.7.8.5
   CDP-1,2-diisopentadecanoylglycerol (13-methyl-tetradecanoyl, iso-C15) + Glycerol 3-phosphate -> CMP + H+ + Phosphatidylglycerophosphate (13-methyltetradecanoyl, iso-C15)  (cytosol)
   Genes: HMPREF9392_RS10215 or pgsA

114. isopentadecanoyl-Phosphatidylglycerophosphate phosphohydrolase, EC 3.1.3.27
   H2O + Phosphatidylglycerophosphate (13-methyltetradecanoyl, iso-C15) -> Phosphatidylglycerol (13-methyltetradecanoyl, iso-C15) + phosphate  (cytosol)
   Genes: HMPREF9392_RS06545

115. isopentadecanoyl-CDPdiacylglycerol-serine O-phosphatidyltransferase, EC 2.7.8.8
   CDP-1,2-diisopentadecanoylglycerol (13-methyl-tetradecanoyl, iso-C15) + L-serine -> CMP + H+ + Phosphatidylserine (13-methyl-tetradecanoyl, iso-C15)  (cytosol)
   Genes: HMPREF9392_RS05460

116. isopentadecanoyl-phosphatidylserine decarboxylase, EC 4.1.1.65
   H+ + Phosphatidylserine (13-methyl-tetradecanoyl, iso-C15) -> CO2 + Phosphatidylethanolamine (13-methyl-tetradecanoyl, iso-C15)  (cytosol)
   Genes: HMPREF9392_RS05455 or WP_002902813.1

117. isohexadecanoyl-glycerol-3-phosphate O-acyltransferase, EC 2.3.1.15
   Glycerol 3-phosphate + H+ + fa6coa,Iso-C16:0 CoA Isohexadecanoyl-CoA -> 1-isohexadecanoyl-sn-glycerol 3-phosphate (14-methyl-pentadecanoyl, iso-C16) + CoA  (cytosol)
   Genes: plsY or (HMPREF9392_RS09990 and HMPREF9392_RS04445)

118. isohexadecanoyl-1-acylglycerol-3-phosphate O-acyltransferase, EC 2.3.1.51
   1-isohexadecanoyl-sn-glycerol 3-phosphate (14-methyl-pentadecanoyl, iso-C16) + fa6coa,Iso-C16:0 CoA Isohexadecanoyl-CoA -> CoA + H+ + 1,2-diisohexadecanoyl-sn-glycerol 3-phosphate (14-methyl-pentadecanoyl, iso-C16)  (cytosol)
   Genes: DQM63_RS03495 or HMPREF9392_RS06845

119. isohexadecanoyl-phosphatidate cytidylyltransferase, EC 2.7.7.41
   CTP + H+ + 1,2-diisohexadecanoyl-sn-glycerol 3-phosphate (14-methyl-pentadecanoyl, iso-C16) -> CDP-1,2-diisohexadecanoylglycerol (14-methyl-pentadecanoyl, iso-C16) + Diphosphate  (cytosol)
   Genes: HMPREF9392_RS08820 or WP_002902231.1

120. isohexadecanoyl-CDPdiacylglycerolsn-glycerol-3-phosphate 3-phosphatidyltransferase, EC 2.7.8.5
   CDP-1,2-diisohexadecanoylglycerol (14-methyl-pentadecanoyl, iso-C16) + Glycerol 3-phosphate -> CMP + H+ + Phosphatidylglycerophosphate (14-methylpentadecanoyl, iso-C16)  (cytosol)
   Genes: HMPREF9392_RS10215 or pgsA

121. isohexadecanoyl-Phosphatidylglycerophosphate phosphohydrolase, EC 3.1.3.27
   H2O + Phosphatidylglycerophosphate (14-methylpentadecanoyl, iso-C16) -> Phosphatidylglycerol (14-methylpentadecanoyl, iso-C16) + phosphate  (cytosol)
   Genes: HMPREF9392_RS06545

122. isohexadecanoyl-CDPdiacylglycerol-serine O-phosphatidyltransferase, EC 2.7.8.8
   CDP-1,2-diisohexadecanoylglycerol (14-methyl-pentadecanoyl, iso-C16) + L-serine -> CMP + H+ + Phosphatidylserine (14-methyl-pentadecanoyl, iso-C16)  (cytosol)
   Genes: HMPREF9392_RS05460

123. isohexadecanoyl-phosphatidylserine decarboxylase, EC 4.1.1.65
   H+ + Phosphatidylserine (14-methyl-pentadecanoyl, iso-C16) -> CO2 + Phosphatidylethanolamine (14-methyl-pentadecanoyl, iso-C16)  (cytosol)
   Genes: WP_002902813.1 or HMPREF9392_RS05455

124. isoheptadecanoyl-glycerol-3-phosphate O-acyltransferase, EC 2.3.1.15
   Glycerol 3-phosphate + fa11coa, Iso-C17:0 CoA Isoheptadecanoyl-CoA -> 1-isoheptadecanoyl-sn-glycerol 3-phosphate (15-methyl-hexadecanoyl, iso-C17) + CoA  (cytosol)
   Genes: plsY or (HMPREF9392_RS04445 and HMPREF9392_RS09990)

125. isoheptadecanoyl-1-acylglycerol-3-phosphate O-acyltransferase, EC 2.3.1.51
   1-isoheptadecanoyl-sn-glycerol 3-phosphate (15-methyl-hexadecanoyl, iso-C17) + fa11coa, Iso-C17:0 CoA Isoheptadecanoyl-CoA -> CoA + 1,2-diisoheptadecanoyl-sn-glycerol 3-phosphate (15-methyl-hexadecanoyl, iso-C17)  (cytosol)
   Genes: DQM63_RS03495 or HMPREF9392_RS06845

126. isoheptadecanoyl-phosphatidate cytidylyltransferase, EC 2.7.7.41
   CTP + H+ + 1,2-diisoheptadecanoyl-sn-glycerol 3-phosphate (15-methyl-hexadecanoyl, iso-C17) -> CDP-1,2-diisoheptadecanoylglycerol (15-methyl-hexadecanoyl, iso-C17) + Diphosphate  (cytosol)
   Genes: HMPREF9392_RS08820 or WP_002902231.1

127. isoheptadecanoyl-CDPdiacylglycerolsn-glycerol-3-phosphate 3-phosphatidyltransferase, EC 2.7.8.5
   CDP-1,2-diisoheptadecanoylglycerol (15-methyl-hexadecanoyl, iso-C17) + Glycerol 3-phosphate -> CMP + H+ + Phosphatidylglycerophosphate (15-methyl-hexadecanoyl, iso-C17)  (cytosol)
   Genes: pgsA or HMPREF9392_RS10215

128. isoheptadecanoyl-Phosphatidylglycerophosphate phosphohydrolase, EC 3.1.3.27
   H2O + Phosphatidylglycerophosphate (15-methyl-hexadecanoyl, iso-C17) -> Phosphatidylglycerol (15-methyl-hexadecanoyl, iso-C17) + phosphate  (cytosol)
   Genes: HMPREF9392_RS06545

129. isoheptadecanoyl-CDPdiacylglycerol-serine O-phosphatidyltransferase, EC 2.7.8.8
   CDP-1,2-diisoheptadecanoylglycerol (15-methyl-hexadecanoyl, iso-C17) + L-serine -> CMP + H+ + Phosphatidylserine (15-methyl-hexadecanoyl, iso-C17)  (cytosol)
   Genes: HMPREF9392_RS05460

130. isoheptadecanoyl-phosphatidylserine decarboxylase, EC 4.1.1.65
   H+ + Phosphatidylserine (15-methyl-hexadecanoyl, iso-C17) -> CO2 + Phosphatidylethanolamine (15-methyl-hexadecanoyl, iso-C17)  (cytosol)
   Genes: WP_002902813.1 or HMPREF9392_RS05455

131. isoheptadecanoyl-phosphatidic acid phosphatase, EC 3.1.3.4
   H2O + 1,2-diisoheptadecanoyl-sn-glycerol 3-phosphate (15-methyl-hexadecanoyl, iso-C17) -> 1,2-Diisoheptadecanoyl-sn-glycerol + phosphate  (cytosol)

132. isoheptadecanoyl-Diacylglycerol kinase, EC 2.7.1.107
   1,2-Diisoheptadecanoyl-sn-glycerol + ATP -> ADP + H+ + 1,2-diisoheptadecanoyl-sn-glycerol 3-phosphate (15-methyl-hexadecanoyl, iso-C17)  (cytosol)
   Genes: DQM63_RS03710 or DQM63_RS01570 or HMPREF9392_RS02740 or DQM63_RS07190

133. glycerol-3-phosphate cytidylyltransferase, EC 2.7.7.39
   CTP + Glycerol 3-phosphate + H+ -> CDPglycerol + Diphosphate  (cytosol)

134. Glycerol-3-Phosphate Dehydrogenase (NAD), EC 1.1.1.94
   Glycerol 3-phosphate + NAD+ <-> Dihydroxyacetone phosphate + H+ + NADH  (cytosol)
   Genes: HMPREF9392_RS09255 or HMPREF9392_RS09255

135. Alkaline Phosphatase, EC 3.1.3.1
   Dihydroxyacetone phosphate + H2O -> glycerone + phosphate  (cytosol)
   Genes: DQM63_RS07175

136. Acyl-CoA:glycerone-phosphate O-acyltransferase
   Acyl coenzyme A + Dihydroxyacetone phosphate <-> 1-acylglycerone 3-phosphate(2-) + CoA + H+  (cytosol)
   Genes: HMPREF9392_RS03735 or metA

137. glycerol-3-phosphate dehydrogenase (NADP), EC 1.1.1.94
   Glycerol 3-phosphate + NADP+ -> Dihydroxyacetone phosphate + H+ + NADPH  (cytosol)
   Genes: HMPREF9392_RS09255 or HMPREF9392_RS09255

138. glycerol-3-phosphate dehydrogenase (ubiquinone-8), EC 1.1.99.5
   Glycerol 3-phosphate + Ubiquinone-8 -> Dihydroxyacetone phosphate + Ubiquinol-8  (cytosol)
   Genes: DQM63_RS00995

139. glycerol 3 phosphate dehydrogenase FAD, EC 1.1.5.3
   FAD + Glycerol 3-phosphate -> Dihydroxyacetone phosphate + FADH2  (cytosol)
   Genes: DQM63_RS00995

140. glycerol 3 phosphate oxidase, EC 1.1.3.21
   Glycerol 3-phosphate + O2 -> Dihydroxyacetone phosphate + Hydrogen peroxide  (cytosol)
   Genes: HMPREF9392_RS01830 or glpO

141. Phosphatidylserine syntase (n-C14:0), EC 2.7.8.8
   CDP-1,2-ditetradecanoylglycerol + L-serine -> CMP + H+ + phosphatidylserine (ditetradecanoyl, n-C14:0)  (cytosol)
   Genes: HMPREF9392_RS05460

142. Phosphatidylserine decarboxylase (n-C14:0), EC 4.1.1.65
   H+ + phosphatidylserine (ditetradecanoyl, n-C14:0) -> CO2 + phosphatidylethanolamine (ditetradecanoyl, n-C14:0)  (cytosol)
   Genes: WP_002902813.1 or HMPREF9392_RS05455

143. apolipoprotein N acyl transferase, EC 2.3.1.-
   Acetyl-CoA + H2O + 2,3,4,5-Tetrahydrodipicolinate <-> N Acetyl L 2 amino 6 oxopimelate + CoA  (cytosol)
   Genes: 888819.3.174.peg

144. diacylglycerol kinase (n-C12:0), EC 2.7.1.107
   1,2-Diacyl-sn-glycerol (didodecanoyl, n-C12:0) + ATP -> ADP + H+ + 1,2-didodecanoyl-sn-glycerol 3-phosphate  (cytosol)
   Genes: DQM63_RS07190 or HMPREF9392_RS02740 or DQM63_RS01570 or DQM63_RS03710

145. diacylglycerol kinase (n-C14:0), EC 2.7.1.107
   1,2-Diacyl-sn-glycerol (ditetradecanoyl, n-C14:0) + ATP -> ADP + H+ + 1,2-ditetradecanoyl-sn-glycerol 3-phosphate  (cytosol)
   Genes: HMPREF9392_RS02740 or DQM63_RS01570 or DQM63_RS03710 or DQM63_RS07190

146. diacylglycerol kinase (n-C14:1), EC 2.7.1.107
   1,2-Diacyl-sn-glycerol (ditetradec-7-enoyl, n-C14:1) + ATP -> ADP + H+ + 1,2-ditetradec-7-enoyl-sn-glycerol 3-phosphate  (cytosol)
   Genes: DQM63_RS01570 or DQM63_RS03710 or HMPREF9392_RS02740 or DQM63_RS07190

147. diacylglycerol kinase (n-C16:0), EC 2.7.1.107
   1,2-Diacyl-sn-glycerol (dihexadecanoyl, n-C16:0) + ATP -> ADP + H+ + 1,2-dihexadecanoyl-sn-glycerol 3-phosphate  (cytosol)
   Genes: DQM63_RS07190 or HMPREF9392_RS02740 or DQM63_RS03710 or DQM63_RS01570

148. diacylglycerol kinase (n-C16:1), EC 2.7.1.107
   1,2-Diacyl-sn-glycerol (dihexadec-9-enoyl, n-C16:1) + ATP -> ADP + H+ + 1,2-dihexadec-9-enoyl-sn-glycerol 3-phosphate  (cytosol)
   Genes: DQM63_RS07190 or DQM63_RS03710 or DQM63_RS01570 or HMPREF9392_RS02740

149. diacylglycerol kinase (n-C18:1), EC 2.7.1.107
   1,2-Diacyl-sn-glycerol (dioctadec-11-enoyl, n-C18:1) + ATP -> ADP + H+ + 1,2-dioctadec-11-enoyl-sn-glycerol 3-phosphate  (cytosol)
   Genes: HMPREF9392_RS02740 or DQM63_RS01570 or DQM63_RS03710 or DQM63_RS07190

150. Ethanolamine-Phosphate Cytidylyltransferase, EC 2.7.7.14
   (2-Aminoethyl)phosphonate + CTP + H+ -> CMP-2-aminoethylphosphonate + Diphosphate  (cytosol)
   Genes: HMPREF9392_RS07475

151. Glycerophosphodiester Phosphodiesterase (Glycerophosphocholine), EC 3.1.4.2, 3.1.4.46
   sn-Glycero-3-phosphocholine + H2O -> Choline + Glycerol 3-phosphate + H+  (cytosol)
   Genes: WP_002903179.1 or HMPREF9392_RS00785 or HMPREF9392_RS02585 or WP_002903413.1

152. Choline dehydrogenase (NADP)
   Choline + NADP+ <-> betaine aldehyde + H+ + NADPH  (cytosol)
   Genes: HMPREF9392_RS07705 or HMPREF9392_RS01420 or HMPREF9392_RS09805 or HMPREF9392_RS05860 or WP_002902508.1

153. Choline Kinase, EC 2.7.1.32
   ATP + Choline -> ADP + choline phosphate(1-) + H+  (cytosol)
   Genes: WP_002903405.1 or HMPREF9392_RS00825

154. anteisopentadecanoyl-Diacylglycerol kinase, EC 2.7.1.107
   1,2-Dianteisopentadecanoyl-sn-glycerol + ATP -> ADP + H+ + 1,2-dianteisopentadecanoyl-sn-glycerol 3-phosphate (12-methyl-tetradecanoyl, anteiso-C15)  (cytosol)
   Genes: HMPREF9392_RS02740 or DQM63_RS03710 or DQM63_RS01570 or DQM63_RS07190

155. isohexadecanoyl-Diacylglycerol kinase, EC 2.7.1.107
   1,2-Diisohexadecanoyl-sn-glycerol + ATP -> ADP + H+ + 1,2-diisohexadecanoyl-sn-glycerol 3-phosphate (14-methyl-pentadecanoyl, iso-C16)  (cytosol)
   Genes: HMPREF9392_RS02740 or DQM63_RS01570 or DQM63_RS03710 or DQM63_RS07190

156. isopentadecanoyl-Diacylglycerol kinase, EC 2.7.1.107
   1,2-Diisopentadecanoyl-sn-glycerol + ATP -> ADP + H+ + 1,2-diisopentadecanoyl-sn-glycerol 3-phosphate (13-methyl-tetradecanoyl, iso-C15)  (cytosol)
   Genes: HMPREF9392_RS02740 or DQM63_RS03710 or DQM63_RS01570 or DQM63_RS07190

157. isotetradecanoyl-Diacylglycerol kinase, EC 2.7.1.107
   1,2-Diisotetradecanoyl-sn-glycerol + ATP -> ADP + H+ + 1,2-diisotetradecanoyl-sn-glycerol 3-phosphate (12-methyl-tridecanoyl, iso-C14)  (cytosol)
   Genes: HMPREF9392_RS02740 or DQM63_RS01570 or DQM63_RS03710 or DQM63_RS07190

158. Lysolecithin 2,3-acylmutase
   2-Acyl-Sn-Glycero-3-Phosphocholine <-> lysophosphatidylcholine  (cytosol)
   Genes: HMPREF9392_RS06370 or glmM

159. Lysophospholipase L1 (2-acylglycerophosphoethanolamine, n-C12:0), EC 3.1.1.5
   1-Acyl-sn-glycero-3-phosphoethanolamine (n-C12:0) + H2O -> laurate + sn-Glycero-3-phosphoethanolamine + H+  (cytosol)
   Genes: HMPREF9392_RS08715

160. Glycerophosphodiester phosphodiesterase (Glycerophosphoethanolamine), EC 3.1.4.46
   sn-Glycero-3-phosphoethanolamine + H2O -> Ethanolamine + Glycerol 3-phosphate + H+  (cytosol)
   Genes: HMPREF9392_RS00785 or WP_002903179.1 or WP_002903413.1 or HMPREF9392_RS02585

161. Lysophospholipase L1 (2-acylglycerophosphoethanolamine, n-C14:0), EC 3.1.1.5
   1-Acyl-sn-glycero-3-phosphoethanolamine (n-C14:0) + H2O -> sn-Glycero-3-phosphoethanolamine + H+ + tetradecanoate (n-C14:0)  (cytosol)
   Genes: HMPREF9392_RS08715

162. Lysophospholipase L1 (2-acylglycerophosphoethanolamine, n-C14:1), EC 3.1.1.5
   1-Acyl-sn-glycero-3-phosphoethanolamine (n-C14:1) + H2O -> sn-Glycero-3-phosphoethanolamine + H+ + tetradecenoate (n-C14:1)  (cytosol)
   Genes: HMPREF9392_RS08715

163. Lysophospholipase L1 (2-acylglycerophosphoethanolamine, n-C16:0), EC 3.1.1.5
   1-Acyl-sn-glycero-3-phosphoethanolamine (n-C16:0) + H2O -> sn-Glycero-3-phosphoethanolamine + H+ + Hexadecanoate (n-C16:0)  (cytosol)
   Genes: HMPREF9392_RS08715

164. Lysophospholipase L1 (2-acylglycerophosphoethanolamine, n-C16:1), EC 3.1.1.5
   1-Acyl-sn-glycero-3-phosphoethanolamine (n-C16:1) + H2O -> sn-Glycero-3-phosphoethanolamine + H+ + Hexadecenoate (n-C16:1)  (cytosol)
   Genes: HMPREF9392_RS08715

165. Lysophospholipase L1 (2-acylglycerophosphoethanolamine, n-C18:0), EC 3.1.1.5
   1-Acyl-sn-glycero-3-phosphoethanolamine (n-C18:0) + H2O -> sn-Glycero-3-phosphoethanolamine + H+ + octadecanoate (n-C18:0)  (cytosol)
   Genes: HMPREF9392_RS08715

166. Lysophospholipase L1 (2-acylglycerophosphoethanolamine, n-C18:1), EC 3.1.1.5
   1-Acyl-sn-glycero-3-phosphoethanolamine (n-C18:1) + H2O -> sn-Glycero-3-phosphoethanolamine + H+ + octadecenoate (n-C18:1)  (cytosol)
   Genes: HMPREF9392_RS08715

167. Lysophospholipase L1 (2-acylglycerophosphoglycerol, n-C12:0), EC 3.1.1.5
   1-Acyl-sn-glycero-3-phosphoglycerol (n-C12:0) + H2O -> laurate + Glycerophosphoglycerol + H+  (cytosol)
   Genes: HMPREF9392_RS08715

168. Glycerophosphodiester phosphodiesterase (Glycerophosphoglycerol), EC 3.1.4.46
   Glycerophosphoglycerol + H2O -> Glycerol 3-phosphate + Glycerol + H+  (cytosol)
   Genes: WP_002903413.1 or HMPREF9392_RS02585 or HMPREF9392_RS00785 or WP_002903179.1

169. Lysophospholipase L1 (2-acylglycerophosphoglycerol, n-C14:0), EC 3.1.1.5
   1-Acyl-sn-glycero-3-phosphoglycerol (n-C14:0) + H2O -> Glycerophosphoglycerol + H+ + tetradecanoate (n-C14:0)  (cytosol)
   Genes: HMPREF9392_RS08715

170. Lysophospholipase L1 (2-acylglycerophosphoglycerol, n-C14:1), EC 3.1.1.5
   1-Acyl-sn-glycero-3-phosphoglycerol (n-C14:1) + H2O -> Glycerophosphoglycerol + H+ + tetradecenoate (n-C14:1)  (cytosol)
   Genes: HMPREF9392_RS08715

171. Lysophospholipase L1 (2-acylglycerophosphoglycerol, n-C16:0), EC 3.1.1.5
   1-Acyl-sn-glycero-3-phosphoglycerol (n-C16:0) + H2O -> Glycerophosphoglycerol + H+ + Hexadecanoate (n-C16:0)  (cytosol)
   Genes: HMPREF9392_RS08715

172. Lysophospholipase L1 (2-acylglycerophosphoglycerol, n-C16:1), EC 3.1.1.5
   1-Acyl-sn-glycero-3-phosphoglycerol (n-C16:1) + H2O -> Glycerophosphoglycerol + H+ + Hexadecenoate (n-C16:1)  (cytosol)
   Genes: HMPREF9392_RS08715

173. Lysophospholipase L1 (2-acylglycerophosphoglycerol, n-C18:0), EC 3.1.1.5
   1-Acyl-sn-glycero-3-phosphoglycerol (n-C18:0) + H2O -> Glycerophosphoglycerol + H+ + octadecanoate (n-C18:0)  (cytosol)
   Genes: HMPREF9392_RS08715

174. Lysophospholipase L1 (2-acylglycerophosphoglycerol, n-C18:1), EC 3.1.1.5
   1-Acyl-sn-glycero-3-phosphoglycerol (n-C18:1) + H2O -> Glycerophosphoglycerol + H+ + octadecenoate (n-C18:1)  (cytosol)
   Genes: HMPREF9392_RS08715

175. Lysophospholipase L2 (2-acylglycerophosphotidate, n-C12:0), EC 3.1.1.5
   2-dodecanoyl-sn-glycerol 3-phosphate + H2O -> laurate + Glycerol 3-phosphate + 2 H+  (cytosol)
   Genes: HMPREF9392_RS08715

176. Lysophospholipase L2 (2-acylglycerophosphotidate, n-C14:0), EC 3.1.1.5
   2-tetradecanoyl-sn-glycerol 3-phosphate + H2O -> Glycerol 3-phosphate + 2 H+ + tetradecanoate (n-C14:0)  (cytosol)
   Genes: HMPREF9392_RS08715

177. Lysophospholipase L2 (2-acylglycerophosphotidate, n-C14:1), EC 3.1.1.5
   2-tetradec-7-enoyl-sn-glycerol 3-phosphate + H2O -> Glycerol 3-phosphate + 2 H+ + tetradecenoate (n-C14:1)  (cytosol)
   Genes: HMPREF9392_RS08715

178. Lysophospholipase L2 (2-acylglycerophosphotidate, n-C16:0), EC 3.1.1.5
   2-hexadecanoyl-sn-glycerol 3-phosphate + H2O -> Glycerol 3-phosphate + 2 H+ + Hexadecanoate (n-C16:0)  (cytosol)
   Genes: HMPREF9392_RS08715

179. Lysophospholipase L2 (2-acylglycerophosphotidate, n-C16:1), EC 3.1.1.5
   2-hexadec-9-enoyl-sn-glycerol 3-phosphate + H2O -> Glycerol 3-phosphate + 2 H+ + Hexadecenoate (n-C16:1)  (cytosol)
   Genes: HMPREF9392_RS08715

180. Lysophospholipase L2 (2-acylglycerophosphotidate, n-C18:0), EC 3.1.1.5
   2-octadecanoyl-sn-glycerol 3-phosphate + H2O -> Glycerol 3-phosphate + 2 H+ + octadecanoate (n-C18:0)  (cytosol)
   Genes: HMPREF9392_RS08715

181. Lysophospholipase L2 (2-acylglycerophosphotidate, n-C18:1), EC 3.1.1.5
   2-octadec-11-enoyl-sn-glycerol 3-phosphate + H2O -> Glycerol 3-phosphate + 2 H+ + octadecenoate (n-C18:1)  (cytosol)
   Genes: HMPREF9392_RS08715

182. Lysophospholipase L2 (2-acylglycerophosphoethanolamine, n-C12:0), EC 3.1.1.5
   2-Acyl-sn-glycero-3-phosphoethanolamine (n-C12:0) + H2O -> laurate + sn-Glycero-3-phosphoethanolamine + H+  (cytosol)
   Genes: HMPREF9392_RS08715

183. Lysophospholipase L2 (2-acylglycerophosphoethanolamine, n-C14:0), EC 3.1.1.5
   2-Acyl-sn-glycero-3-phosphoethanolamine (n-C14:0) + H2O -> sn-Glycero-3-phosphoethanolamine + H+ + tetradecanoate (n-C14:0)  (cytosol)
   Genes: HMPREF9392_RS08715

184. Lysophospholipase L2 (2-acylglycerophosphoethanolamine, n-C14:1), EC 3.1.1.5
   2-Acyl-sn-glycero-3-phosphoethanolamine (n-C14:1) + H2O -> sn-Glycero-3-phosphoethanolamine + H+ + tetradecenoate (n-C14:1)  (cytosol)
   Genes: HMPREF9392_RS08715

185. Lysophospholipase L2 (2-acylglycerophosphoethanolamine, n-C16:0), EC 3.1.1.5
   2-Acyl-sn-glycero-3-phosphoethanolamine (n-C16:0) + H2O -> sn-Glycero-3-phosphoethanolamine + H+ + Hexadecanoate (n-C16:0)  (cytosol)
   Genes: HMPREF9392_RS08715

186. Lysophospholipase L2 (2-acylglycerophosphoethanolamine, n-C16:1), EC 3.1.1.5
   2-Acyl-sn-glycero-3-phosphoethanolamine (n-C16:1) + H2O -> sn-Glycero-3-phosphoethanolamine + H+ + Hexadecenoate (n-C16:1)  (cytosol)
   Genes: HMPREF9392_RS08715

187. Lysophospholipase L2 (2-acylglycerophosphoethanolamine, n-C18:0), EC 3.1.1.5
   2-Acyl-sn-glycero-3-phosphoethanolamine (n-C18:0) + H2O -> sn-Glycero-3-phosphoethanolamine + H+ + octadecanoate (n-C18:0)  (cytosol)
   Genes: HMPREF9392_RS08715

188. Lysophospholipase L2 (2-acylglycerophosphoethanolamine, n-C18:1), EC 3.1.1.5
   2-Acyl-sn-glycero-3-phosphoethanolamine (n-C18:1) + H2O -> sn-Glycero-3-phosphoethanolamine + H+ + octadecenoate (n-C18:1)  (cytosol)
   Genes: HMPREF9392_RS08715

189. Lysophospholipase L2 (2-acylglycerophosphoglycerol, n-C12:0), EC 3.1.1.5
   2-Acyl-sn-glycero-3-phosphoglycerol (n-C12:0) + H2O -> laurate + Glycerophosphoglycerol + H+  (cytosol)
   Genes: HMPREF9392_RS08715

190. Lysophospholipase L2 (2-acylglycerophosphoglycerol, n-C14:0), EC 3.1.1.5
   2-Acyl-sn-glycero-3-phosphoglycerol (n-C14:0) + H2O -> Glycerophosphoglycerol + H+ + tetradecanoate (n-C14:0)  (cytosol)
   Genes: HMPREF9392_RS08715

191. Lysophospholipase L2 (2-acylglycerophosphoglycerol, n-C14:1), EC 3.1.1.5
   2-Acyl-sn-glycero-3-phosphoglycerol (n-C14:1) + H2O -> Glycerophosphoglycerol + H+ + tetradecenoate (n-C14:1)  (cytosol)
   Genes: HMPREF9392_RS08715

192. Lysophospholipase L2 (2-acylglycerophosphoglycerol, n-C16:0), EC 3.1.1.5
   2-Acyl-sn-glycero-3-phosphoglycerol (n-C16:0) + H2O -> Glycerophosphoglycerol + H+ + Hexadecanoate (n-C16:0)  (cytosol)
   Genes: HMPREF9392_RS08715

193. Lysophospholipase L2 (2-acylglycerophosphoglycerol, n-C16:1), EC 3.1.1.5
   2-Acyl-sn-glycero-3-phosphoglycerol (n-C16:1) + H2O -> Glycerophosphoglycerol + H+ + Hexadecenoate (n-C16:1)  (cytosol)
   Genes: HMPREF9392_RS08715

194. Lysophospholipase L2 (2-acylglycerophosphoglycerol, n-C18:0), EC 3.1.1.5
   2-Acyl-sn-glycero-3-phosphoglycerol (n-C18:0) + H2O -> Glycerophosphoglycerol + H+ + octadecanoate (n-C18:0)  (cytosol)
   Genes: HMPREF9392_RS08715

195. Lysophospholipase L2 (2-acylglycerophosphoglycerol, n-C18:1), EC 3.1.1.5
   2-Acyl-sn-glycero-3-phosphoglycerol (n-C18:1) + H2O -> Glycerophosphoglycerol + H+ + octadecenoate (n-C18:1)  (cytosol)
   Genes: HMPREF9392_RS08715

196. CTP:N-methylethanolamine-phosphate cytidylyltransferase
   N-methylethanolaminium phosphate(1-) + CTP + H+ <-> CDP-N-methylethanolamine + Diphosphate  (cytosol)
   Genes: WP_002899243.1 or HMPREF9392_RS09475

197. Phosphoethanolamine Cytidyltransferase, EC 2.7.7.14
   CTP + O-phosphonatoethanaminium(1-) + H+ -> CDP-ethanolamine(1-) + Diphosphate  (cytosol)
   Genes: HMPREF9392_RS07475

198. Alkyl Acylglycerol Phosphoethanolamine Transferase
   1-alkyl 2-acylglycerol + CDP-ethanolamine(1-) + H+ -> 1-alkyl 2-acylglycerol 3-phosphoethanolamine + CMP + H2O  (cytosol)
   Genes: HMPREF9392_RS01615 or WP_002893527.1

Subsystem: Glycerophospholipid metabolism